Biosynthesis of secondary metabolites - Psychrobacter sp. SC65A.3
KEGG pathway psye01110
Organism: Psychrobacter sp. SC65A.3 (Prokaryotes > Bacteria > other Gammaproteobacteria > Psychrobacter)
Derived from the reference map by orthology, which does not show that the pathway is active here.
Only part of this genome's gene assignments is listed here.
Class: Pathway map

## Reactions
* 3-Oxo-OPC8-CoA <=> OPC6-CoA. OPC6-CoA + Acetyl-CoA <=> CoA + 3-Oxo-OPC8-CoA (R07891, EC 2.3.1.16). Catalysed by acetyl-CoA acyltransferase: fadA_1 (SC65A3_00288).
* 3-Oxo-OPC6-CoA <=> OPC4-CoA. OPC4-CoA + Acetyl-CoA <=> CoA + 3-Oxo-OPC6-CoA (R07895, EC 2.3.1.16). Catalysed by acetyl-CoA acyltransferase: fadA_1.
* 3-Oxo-OPC4-CoA <=> (+)-7-Isojasmonic acid CoA. (+)-7-Isojasmonic acid CoA + Acetyl-CoA <=> CoA + 3-Oxo-OPC4-CoA (R07899, EC 2.3.1.16). Catalysed by acetyl-CoA acyltransferase: fadA_1.
* Acetyl-CoA <=> Acetoacetyl-CoA. 2 Acetyl-CoA <=> CoA + Acetoacetyl-CoA (R00238, EC 2.3.1.16). Catalysed by acetyl-CoA acyltransferase: fadA_1.
* 3-(Imidazol-4-yl)-2-oxopropyl phosphate <=> L-Histidinol phosphate. L-Histidinol phosphate + 2-Oxoglutarate <=> 3-(Imidazol-4-yl)-2-oxopropyl phosphate + L-Glutamate (R03243, EC 2.6.1.9). Catalysed by histidinol-phosphate aminotransferase: hisC_1 (SC65A3_00323), hisC_2 (SC65A3_01360), hisC_3 (SC65A3_01778).
* L-Glutamate <=> L-Glutamyl-tRNA(Glu). tRNA(Glu) + L-Glutamate + ATP <=> L-Glutamyl-tRNA(Glu) + Diphosphate + AMP (R05578, EC 6.1.1.17). Catalysed by glutamyl-tRNA synthetase: gltX (SC65A3_00079).
* L-Glutamyl-tRNA(Glu) <=> (S)-4-Amino-5-oxopentanoate. L-Glutamyl-tRNA(Glu) + NADPH + H+ <=> (S)-4-Amino-5-oxopentanoate + tRNA(Glu) + NADP+ (R04109, EC 1.2.1.70). Catalysed by glutamyl-tRNA reductase: hemA (SC65A3_02359).
* Hydrogen peroxide <=> Oxygen. 2 Hydrogen peroxide <=> Oxygen + 2 H2O (R00009, EC 1.11.1.6). Catalysed by catalase: katA (SC65A3_00526).
* Glycine <=> Ammonia. Glycine + Tetrahydrofolate + NAD+ <=> 5,10-Methylenetetrahydrofolate + Ammonia + CO2 + NADH + H+ (R01221, EC 1.4.1.27). Catalysed by glycine cleavage system T protein (aminomethyltransferase): gcvT (SC65A3_01713).
* GTP <=> 2,5-Diamino-6-(5-phospho-D-ribosylamino)pyrimidin-4(3H)-one. GTP + 4 H2O <=> Formate + 2,5-Diamino-6-(5-phospho-D-ribosylamino)pyrimidin-4(3H)-one + 2 Orthophosphate (R00425, EC 3.5.4.25). Catalysed by 3,4-dihydroxy 2-butanone 4-phosphate synthase / GTP cyclohydrolase II: ribBA (SC65A3_02455).
* D-Ribulose 5-phosphate <=> L-3,4-Dihydroxybutan-2-one 4-phosphate. D-Ribulose 5-phosphate <=> L-3,4-Dihydroxybutan-2-one 4-phosphate + Formate (R07281, EC 4.1.99.12). Catalysed by 3,4-dihydroxy 2-butanone 4-phosphate synthase / GTP cyclohydrolase II: ribBA.
* 6,7-Dimethyl-8-(D-ribityl)lumazine <=> Riboflavin. 2 6,7-Dimethyl-8-(D-ribityl)lumazine <=> Riboflavin + 5-Amino-6-(1-D-ribitylamino)uracil (R00066, EC 2.5.1.9). Catalysed by riboflavin synthase: ribE (SC65A3_02568).
* 3,4-Dihydroxy-L-phenylalanine <=> 4,5-seco-Dopa. 3,4-Dihydroxy-L-phenylalanine + Oxygen <=> 4,5-seco-Dopa (R08836, EC 1.13.11.-). Catalysed by 4,5-DOPA dioxygenase extradiol: ygiD_2 (SC65A3_02113).
* L-Methionine <=> S-Adenosyl-L-methionine. Orthophosphate + Diphosphate + S-Adenosyl-L-methionine <=> ATP + L-Methionine + H2O (R00177, EC 2.5.1.6). Catalysed by S-adenosylmethionine synthetase: metK (SC65A3_01672).
* (2S,4S)-4-Hydroxy-2,3,4,5-tetrahydrodipicolinate <=> 2,3,4,5-Tetrahydrodipicolinate. 2,3,4,5-Tetrahydrodipicolinate + NAD+ + H2O <=> (2S,4S)-4-Hydroxy-2,3,4,5-tetrahydrodipicolinate + NADH + H+ (R04198, EC 1.17.1.8). Catalysed by 4-hydroxy-tetrahydrodipicolinate reductase: dapB (SC65A3_02526).
* (2S,4S)-4-Hydroxy-2,3,4,5-tetrahydrodipicolinate <=> 2,3,4,5-Tetrahydrodipicolinate. 2,3,4,5-Tetrahydrodipicolinate + NADP+ + H2O <=> (2S,4S)-4-Hydroxy-2,3,4,5-tetrahydrodipicolinate + NADPH + H+ (R04199, EC 1.17.1.8). Catalysed by 4-hydroxy-tetrahydrodipicolinate reductase: dapB.
* 2-Dehydro-3-deoxy-D-arabino-heptonate 7-phosphate <=> 3-Dehydroquinate. 2-Dehydro-3-deoxy-D-arabino-heptonate 7-phosphate <=> 3-Dehydroquinate + Orthophosphate (R03083, EC 4.2.3.4). Catalysed by 3-dehydroquinate synthase: aroB (SC65A3_00348).
* L-Citrulline <=> N-(L-Arginino)succinate. ATP + L-Citrulline + L-Aspartate <=> AMP + Diphosphate + N-(L-Arginino)succinate (R01954, EC 6.3.4.5). Catalysed by argininosuccinate synthase: argG (SC65A3_00664).
* dTDP-glucose <=> dTDP-4-oxo-6-deoxy-D-glucose. dTDP-glucose <=> dTDP-4-oxo-6-deoxy-D-glucose + H2O (R06513, EC 4.2.1.46). Catalysed by dTDP-glucose 4,6-dehydratase: rffG (SC65A3_01917).
* Phenylpyruvate <=> L-Phenylalanine. L-Phenylalanine + 2-Oxoglutarate <=> Phenylpyruvate + L-Glutamate (R00694, EC 2.6.1.9). Catalysed by histidinol-phosphate aminotransferase: hisC_1, hisC_2, hisC_3.
* L-Glutamate + L-Cysteine => gamma-L-Glutamyl-L-cysteine. ATP + L-Glutamate + L-Cysteine <=> ADP + Orthophosphate + gamma-L-Glutamyl-L-cysteine (R00894, EC 6.3.2.2). Catalysed by glutamate---cysteine ligase: gshA (SC65A3_02518).
* Acetate <=> Acetyl-CoA. ATP + Acetate + CoA <=> AMP + Diphosphate + Acetyl-CoA (R00235, EC 6.2.1.1). Catalysed by acetyl-CoA synthetase: acsA_2 (SC65A3_01681), acs (SC65A3_02348).
* Propanoyl-CoA + Acetyl-CoA <=> 2-Methylacetoacetyl-CoA. Propanoyl-CoA + Acetyl-CoA <=> CoA + 2-Methylacetoacetyl-CoA (R00927, EC 2.3.1.16). Catalysed by acetyl-CoA acyltransferase: fadA_1.
* L-Tyrosine <=> 3-(4-Hydroxyphenyl)pyruvate. L-Tyrosine + 2-Oxoglutarate <=> 3-(4-Hydroxyphenyl)pyruvate + L-Glutamate (R00734, EC 2.6.1.9). Catalysed by histidinol-phosphate aminotransferase: hisC_1, hisC_2, hisC_3.
* L-Serine <=> Pyruvate. L-Serine <=> Pyruvate + Ammonia (R00220, EC 4.3.1.19). Catalysed by threonine dehydratase: ilvA (SC65A3_01127).
* L-Homocysteine <=> L-Methionine. 5-Methyltetrahydropteroyltri-L-glutamate + L-Homocysteine <=> Tetrahydropteroyltri-L-glutamate + L-Methionine (R04405, EC 2.1.1.14). Catalysed by 5-methyltetrahydropteroyltriglutamate--homocysteine methyltransferase: xecA1 (SC65A3_01620).
* L-Proline <=> (S)-1-Pyrroline-5-carboxylate. L-Proline + Quinone <=> (S)-1-Pyrroline-5-carboxylate + Hydroquinone (R01253, EC 1.5.5.2). Catalysed by RHH-type transcriptional regulator, proline utilization regulon repressor / proline dehydrogenase / delta 1-pyrroline-5-carboxylate dehydrogenase: putA (SC65A3_01432).
* Isocitrate <=> Oxalosuccinate. Isocitrate + NADP+ <=> Oxalosuccinate + NADPH + H+ (R01899, EC 1.1.1.42). Catalysed by isocitrate dehydrogenase: icd (SC65A3_02235).
* Oxalosuccinate <=> 2-Oxoglutarate. Oxalosuccinate <=> 2-Oxoglutarate + CO2 (R00268, EC 1.1.1.42). Catalysed by isocitrate dehydrogenase: icd.
* (S)-Malate <=> Fumarate. (S)-Malate <=> Fumarate + H2O (R01082, EC 4.2.1.2). Catalysed by fumarate hydratase, class II: fumC (SC65A3_00632).
* Succinate <=> Succinyl-CoA. ATP + Succinate + CoA <=> ADP + Orthophosphate + Succinyl-CoA (R00405, EC 6.2.1.5). Catalysed by succinyl-CoA synthetase alpha subunit: sucD (SC65A3_02442); succinyl-CoA synthetase beta subunit: sucC (SC65A3_02443).
* Succinate <=> Fumarate. Quinone + Succinate <=> Hydroquinone + Fumarate (R02164, EC 1.3.5.1). Catalysed by succinate dehydrogenase iron-sulfur subunit: sdhB (SC65A3_02447).
* L-Threonine <=> 2-Oxobutanoate. L-Threonine <=> 2-Oxobutanoate + Ammonia (R00996, EC 4.3.1.19). Catalysed by threonine dehydratase: ilvA.
* Xanthosine 5'-phosphate <=> Xanthine. Xanthosine 5'-phosphate + Diphosphate <=> Xanthine + 5-Phospho-alpha-D-ribose 1-diphosphate (R02142, EC 2.4.2.8). Catalysed by hypoxanthine phosphoribosyltransferase: hpt (SC65A3_01269).
* Ethanol <=> Acetaldehyde. Ethanol + NAD+ <=> Acetaldehyde + NADH + H+ (R00754, EC 1.1.1.1). Catalysed by S-(hydroxymethyl)glutathione dehydrogenase / alcohol dehydrogenase: frmA (SC65A3_00587).
* 5'-Phosphoribosyl-N-formylglycinamide <=> 2-(Formamido)-N1-(5'-phosphoribosyl)acetamidine. ATP + 5'-Phosphoribosyl-N-formylglycinamide + L-Glutamine + H2O <=> ADP + Orthophosphate + 2-(Formamido)-N1-(5'-phosphoribosyl)acetamidine + L-Glutamate (R04463, EC 6.3.5.3). Catalysed by phosphoribosylformylglycinamidine synthase: purL (SC65A3_02343).
* 2-(Formamido)-N1-(5'-phosphoribosyl)acetamidine <=> Aminoimidazole ribotide. ATP + 2-(Formamido)-N1-(5'-phosphoribosyl)acetamidine <=> ADP + Orthophosphate + Aminoimidazole ribotide (R04208, EC 6.3.3.1). Catalysed by phosphoribosylformylglycinamidine cyclo-ligase: purM (SC65A3_00672).
